Cardiolipin Biosynthesis CL(a-13:0/a-21:0/i-15:0/i-22:0) (SMP0044789, PW045693)

Organism: Homo sapiens
Category: Disease

Summary:
Cardiolipin (CL) is an important component of the inner mitochondrial membrane where it constitutes about 20% of the total lipid composition. It is essential for the optimal function of numerous enzymes that are involved in mitochondrial energy metabolism. (Wikipedia) Cardiolipin biosynthesis occurs mainly in the mitochondria, but there also exists an alternative synthesis route for CDP-diacylglycerol that takes place in the endoplasmic reticulum. This second route may supplement this pathway. All membrane-localized enzymes are coloured dark green in the image. First, dihydroxyacetone phosphate (or glycerone phosphate) from glycolysis is used by the cytosolic enzyme glycerol-3-phosphate dehydrogenase [NAD(+)] to synthesize sn-glycerol 3-phosphate. Second, the mitochondrial outer membrane enzyme glycerol-3-phosphate acyltransferase esterifies an acyl-group to the sn-1 position of sn-glycerol 3-phosphate to form 1-acyl-sn-glycerol 3-phosphate (lysophosphatidic acid or LPA). Third, the enzyme 1-acyl-sn-glycerol-3-phosphate acyltransferase converts LPA into phosphatidic acid (PA or 1,2-diacyl-sn-glycerol 3-phosphate) by esterifying an acyl-group to the sn-2 position of the glycerol backbone. PA is then transferred to the inner mitochondrial membrane to continue cardiolipin synthesis. Fourth, magnesium-dependent phosphatidate cytidylyltransferase catalyzes the conversion of PA into CDP-diacylglycerol. Fifth, CDP-diacylglycerol--glycerol-3-phosphate 3-phosphatidyltransferase synthesizes phosphatidylglycerophosphate (PGP). Sixth, phosphatidylglycerophosphatase and protein-tyrosine phosphatase dephosphorylates PGP to form phosphatidylglycerol (PG). Last, cardiolipin synthase catalyzes the synthesis of cardiolipin by transferring a phosphatidyl group from a second CDP-diacylglycerol to PG. It requires a divalent metal cation cofactor. Newly synthesized cardiolipins undergo remodeling, a process carried out by the enzyme tafazzin. A mutated tafazzin gene disrupts this post-synthetic remodeling and causes Barth syndrome (BTHS), an X-linked human disease (PMID: 16973164). BTHS patients seem to lack acyl specificity and consequently, many potential cardiolipin species can exist (PMID: 16226238).

Reactions:
1. NADH + Dihydroxyacetone phosphate + Hydrogen Ion => NAD + Glycerol 3-phosphate; catalysed by Glycerol-3-phosphate dehydrogenase [NAD(+)], cytoplasmic (GPD1)
2. Anteisotridecanoyl-CoA + Glycerol 3-phosphate => Coenzyme A + LPA(a-13:0/0:0); catalysed by Glycerol-3-phosphate acyltransferase 1, mitochondrial (GPAM)
3. Anteisoheneicosanoyl-CoA + LPA(a-13:0/0:0) => Coenzyme A + PA(a-13:0/a-21:0); catalysed by 1-acyl-sn-glycerol-3-phosphate acyltransferase epsilon (AGPAT5)
4. Cytidine triphosphate + PA(a-13:0/a-21:0) => CDP-DG(a-13:0/a-21:0) + Pyrophosphate; catalysed by Phosphatidate cytidylyltransferase 2 (CDS2); EC 2.7.7.41
5. CDP-DG(a-13:0/a-21:0) + Glycerol 3-phosphate => Cytidine monophosphate + PGP(a-13:0/a-21:0); catalysed by CDP-diacylglycerol--glycerol-3-phosphate 3-phosphatidyltransferase, mitochondrial (PGS1); EC 2.7.8.5
6. PGP(a-13:0/a-21:0) + Water => PG(a-13:0/a-21:0) + Phosphate; catalysed by Phosphatidylglycerophosphatase and protein-tyrosine phosphatase 1 (PTPMT1)
7. PG(a-13:0/a-21:0) + CDP-DG(i-15:0/i-22:0) => Cytidine monophosphate + CL(a-13:0/a-21:0/i-15:0/i-22:0); catalysed by Cardiolipin synthase (CRLS1)

Linked pathways:
Glycolysis via Dihydroxyacetone phosphate

Proteins:
Phosphatidate cytidylyltransferase 2 (CDS2, O95674); Cardiolipin synthase (CRLS1, Q9UJA2); CDP-diacylglycerol--glycerol-3-phosphate 3-phosphatidyltransferase, mitochondrial (PGS1, Q32NB8); Glycerol-3-phosphate acyltransferase 1, mitochondrial (GPAM, Q9HCL2); Glycerol-3-phosphate dehydrogenase [NAD(+)], cytoplasmic (GPD1, P21695); Phosphatidylglycerophosphatase and protein-tyrosine phosphatase 1 (PTPMT1, Q8WUK0); 1-acyl-sn-glycerol-3-phosphate acyltransferase epsilon (AGPAT5, Q9NUQ2)

Metabolites:
Anteisoheneicosanoyl-CoA; Anteisotridecanoyl-CoA; CDP-DG(a-13:0/a-21:0); CDP-DG(i-15:0/i-22:0); CL(a-13:0/a-21:0/i-15:0/i-22:0); Coenzyme A; Cytidine monophosphate; Cytidine triphosphate; Dihydroxyacetone phosphate; Glycerol 3-phosphate; Hydrogen Ion; LPA(a-13:0/0:0); NAD; NADH; PA(a-13:0/a-21:0); PG(a-13:0/a-21:0); PGP(a-13:0/a-21:0); Phosphate; Pyrophosphate; Water

References:
PMID 16678169, PMID 21173190, PMID 22409430, PMID 18238778, PMID 16460752, PMID 24549054, PMID 7772607, PMID 14702039, PMID 17974005